Pathway: Metabolic pathways - Mycobacterium sp. djl-10 (part 3 of 4)
KEGG pathway myj01100
Organism: Mycobacterium sp. djl-10 (Prokaryotes > Bacteria > Actinomycetota > Mycobacterium)
The steps and any description are KEGG's general ones. This genome's genes are matched to them by orthology.
Only part of this genome's gene assignments is listed here.

[Further reactions]
- (6Z,9Z,12Z,15Z,18Z,21Z)-Tetracosahexaenoyl-CoA => (2E,6Z,9Z,12Z,15Z,18Z,21Z)-Tetracosaheptaenoyl-CoA. (6Z,9Z,12Z,15Z,18Z,21Z)-Tetracosahexaenoyl-CoA + Oxygen <=> (2E,6Z,9Z,12Z,15Z,18Z,21Z)-Tetracosaheptaenoyl-CoA + Hydrogen peroxide (R07934, EC 1.3.3.6). Catalysed by acyl-CoA oxidase: BCA37_21235.
- (6Z,9Z,12Z,15Z,18Z)-Tetracosapentaenoyl-CoA => (2E,6Z,9Z,12Z,15Z,18Z)-Tetracosahexaenoyl-CoA. (6Z,9Z,12Z,15Z,18Z)-Tetracosapentaenoyl-CoA + Oxygen <=> (2E,6Z,9Z,12Z,15Z,18Z)-Tetracosahexaenoyl-CoA + Hydrogen peroxide (R07950, EC 1.3.3.6). Catalysed by acyl-CoA oxidase: BCA37_21235.
- Phosphoenolpyruvate + D-Erythrose 4-phosphate <=> 2-Dehydro-3-deoxy-D-arabino-heptonate 7-phosphate. Phosphoenolpyruvate + D-Erythrose 4-phosphate + H2O <=> 2-Dehydro-3-deoxy-D-arabino-heptonate 7-phosphate + Orthophosphate (R01826, EC 2.5.1.54). Catalysed by 3-deoxy-7-phosphoheptulonate synthase: BCA37_19460.
- Acetate <=> Acetyl-CoA. ATP + Acetate + CoA <=> AMP + Diphosphate + Acetyl-CoA (R00235, EC 6.2.1.1). Catalysed by acetyl-CoA synthetase: BCA37_02060, BCA37_04770, BCA37_16955.
- 5,10-Methylenetetrahydrofolate <=> 5-Methyltetrahydrofolate. 5-Methyltetrahydrofolate + NAD+ <=> 5,10-Methylenetetrahydrofolate + NADH + H+ (R07168, EC 1.5.1.54). Catalysed by methylenetetrahydrofolate reductase (NADH): BCA37_19435.
- 5-Aminopentanal <=> 5-Aminopentanoate. 5-Aminopentanal + NAD+ + H2O <=> 5-Aminopentanoate + NADH + H+ (R12215, EC 1.2.1.19). Catalysed by aminobutyraldehyde dehydrogenase: BCA37_26055, BCA37_29890.
- IMP <=> Inosine. IMP + H2O <=> Inosine + Orthophosphate (R01126, EC 3.1.3.5). Catalysed by 5'/3'-nucleotidase: BCA37_17610, BCA37_25465.
- AMP <=> Adenosine. AMP + H2O <=> Adenosine + Orthophosphate (R00183, EC 3.1.3.5). Catalysed by 5'/3'-nucleotidase: BCA37_17610, BCA37_25465.
- Hypoxanthine <=> Xanthine. Hypoxanthine + NAD+ + H2O <=> Xanthine + NADH + H+ (R01768, EC 1.17.1.4). Catalysed by xanthine dehydrogenase YagR molybdenum-binding subunit: BCA37_28895; xanthine dehydrogenase YagS FAD-binding subunit: BCA37_20755.
- Xanthine <=> Urate. Xanthine + NAD+ + H2O <=> Urate + NADH + H+ (R02103, EC 1.17.1.4). Catalysed by xanthine dehydrogenase YagR molybdenum-binding subunit: BCA37_28895; xanthine dehydrogenase YagS FAD-binding subunit: BCA37_20755.
- 2-trans,6-trans-Farnesal <=> Farnesoic acid. 2-trans,6-trans-Farnesal + NAD+ + H2O <=> Farnesoic acid + NADH + H+ (R08146, EC 1.2.1.3). Catalysed by aldehyde dehydrogenase (NAD+): BCA37_03440, BCA37_04795, BCA37_27390, BCA37_27900.
- 3-Ureidopropionate <=> beta-Alanine. 3-Ureidopropionate + H2O <=> beta-Alanine + CO2 + Ammonia (R00905, EC 3.5.1.6). Catalysed by beta-ureidopropionase / N-carbamoyl-L-amino-acid hydrolase: BCA37_00665, BCA37_19095.
- (R)-3-Ureidoisobutyrate <=> (R)-3-Amino-2-methylpropanoate. (R)-3-Ureidoisobutyrate + H2O <=> (R)-3-Amino-2-methylpropanoate + CO2 + Ammonia (R04666, EC 3.5.1.6). Catalysed by beta-ureidopropionase / N-carbamoyl-L-amino-acid hydrolase: BCA37_00665, BCA37_19095.
- 5-Amino-6-(1-D-ribitylamino)uracil <=> 5-Amino-5-(4-hydroxybenzyl)-6-(D-ribitylimino)-5,6-dihydrouracil. 5-Amino-6-(1-D-ribitylamino)uracil + L-Tyrosine + S-Adenosyl-L-methionine <=> 5-Amino-5-(4-hydroxybenzyl)-6-(D-ribitylimino)-5,6-dihydrouracil + Iminoglycine + L-Methionine + 5'-Deoxyadenosine (R12161, EC 2.5.1.147). Catalysed by FO synthase: fbiC (BCA37_19790), fbiC (BCA37_24185).
- 5-Amino-5-(4-hydroxybenzyl)-6-(D-ribitylimino)-5,6-dihydrouracil <=> 7,8-Didemethyl-8-hydroxy-5-deazariboflavin. 5-Amino-5-(4-hydroxybenzyl)-6-(D-ribitylimino)-5,6-dihydrouracil + S-Adenosyl-L-methionine <=> 7,8-Didemethyl-8-hydroxy-5-deazariboflavin + Ammonia + L-Methionine + 5'-Deoxyadenosine (R12162, EC 4.3.1.32). Catalysed by FO synthase: fbiC.
- 8-Amino-7-oxononanoate <=> 7,8-Diaminononanoate. S-Adenosyl-L-methionine + 8-Amino-7-oxononanoate <=> S-Adenosyl-4-methylthio-2-oxobutanoate + 7,8-Diaminononanoate (R03231, EC 2.6.1.62). Catalysed by adenosylmethionine---8-amino-7-oxononanoate aminotransferase: BCA37_14720.
- dUMP <=> dTMP. dUMP + 5,10-Methylenetetrahydrofolate <=> Dihydrofolate + dTMP (R02101, EC 2.1.1.45). Catalysed by thymidylate synthase: BCA37_12870.
- dUMP <=> dTMP. 5,10-Methylenetetrahydrofolate + dUMP + NADPH + H+ <=> Tetrahydrofolate + dTMP + NADP+ (R06613, EC 2.1.1.148). Catalysed by thymidylate synthase (FAD): thyX (BCA37_12915).
- Very-long-chain acyl-CoA <=> Very-long-chain alpha-carboxyacyl-CoA. ATP + Very-long-chain acyl-CoA + HCO3- <=> ADP + Orthophosphate + Very-long-chain alpha-carboxyacyl-CoA (R13256, EC 6.4.1.-). Catalysed by acetyl-CoA/propionyl-CoA/long-chain acyl-CoA carboxylase, biotin carboxylase, biotin carboxyl carrier protein: BCA37_09245; propionyl-CoA/long-chain acyl-CoA carboxylase carboxyl transferase subunit: BCA37_09275; acyl-CoA carboxylase epsilon subunit: BCA37_09270.
- Meromycolic acid <=> Meromycoloyl-[acp Pks13]. ATP + Meromycolic acid + Acyl-carrier protein <=> AMP + Diphosphate + Meromycoloyl-[acp Pks13] (R13274, EC 6.2.1.-). Catalysed by fatty acyl-AMP ligase FadD32: BCA37_00760.
- Chorismate <=> Anthranilate. Chorismate + Ammonia <=> Anthranilate + Pyruvate + H2O (R00985, EC 4.1.3.27). Catalysed by anthranilate synthase component I: BCA37_14850.
- Chorismate <=> Anthranilate. Chorismate + L-Glutamine <=> Anthranilate + Pyruvate + L-Glutamate (R00986, EC 4.1.3.27). Catalysed by anthranilate synthase component I: BCA37_14850.
- (2R)-3-Sulfolactate <=> 3-Sulfopyruvate. (2R)-3-Sulfolactate + NAD+ <=> 3-Sulfopyruvate + NADH + H+ (R07136, EC 1.1.1.337, 1.1.1.37). Catalysed by malate dehydrogenase: BCA37_09235; L-2-hydroxycarboxylate dehydrogenase (NAD+): BCA37_23555.
- D-Glyceraldehyde <=> D-Glycerate. D-Glyceraldehyde + H2O + Acceptor <=> D-Glycerate + Reduced acceptor (R10324, EC 1.2.99.8). Catalysed by glyceraldehyde dehydrogenase small subunit: BCA37_19775.
- N(gamma)-Acetyldiaminobutyrate <=> Ectoine. N(gamma)-Acetyldiaminobutyrate <=> H2O + Ectoine (R06979, EC 4.2.1.108). Catalysed by L-ectoine synthase: ectC (BCA37_25250).
- L-Aspartate <=> beta-Alanine. L-Aspartate <=> beta-Alanine + CO2 (R00489, EC 4.1.1.15). Catalysed by glutamate decarboxylase: BCA37_08350.
- (R)-Pantoate + beta-Alanine <=> Pantothenate. ATP + (R)-Pantoate + beta-Alanine <=> AMP + Diphosphate + Pantothenate (R02473, EC 6.3.2.1). Catalysed by pantoate--beta-alanine ligase: BCA37_02305.
- Propanoyl-CoA <=> Propenoyl-CoA. Propanoyl-CoA + Oxygen <=> Propenoyl-CoA + Hydrogen peroxide (R12356, EC 1.3.3.6). Catalysed by acyl-CoA oxidase: BCA37_21235.
- 3-Oxopropanoate <=> Acetyl-CoA. 3-Oxopropanoate + CoA + NAD+ <=> Acetyl-CoA + CO2 + NADH + H+ (R00705, EC 1.2.1.18, 1.2.1.27). Catalysed by malonate-semialdehyde dehydrogenase (acetylating) / methylmalonate-semialdehyde dehydrogenase: BCA37_08010, BCA37_22715.
- 3-Oxopropanoate <=> Acetyl-CoA. 3-Oxopropanoate + CoA + NADP+ <=> Acetyl-CoA + CO2 + NADPH + H+ (R00706, EC 1.2.1.18). Catalysed by malonate-semialdehyde dehydrogenase (acetylating) / methylmalonate-semialdehyde dehydrogenase: BCA37_08010, BCA37_22715.
- L-Ribulose 5-phosphate <=> D-Xylulose 5-phosphate (R05850, EC 5.1.3.4). Catalysed by L-ribulose-5-phosphate 4-epimerase: BCA37_28770.
- L-Serine <=> Pyruvate. L-Serine <=> Pyruvate + Ammonia (R00220, EC 4.3.1.17). Catalysed by L-serine dehydratase: BCA37_29080.
- 3-Aminopropanal <=> beta-Alanine. 3-Aminopropanal + NAD+ + H2O <=> beta-Alanine + NADH + H+ (R00904, EC 1.2.1.3). Catalysed by aldehyde dehydrogenase (NAD+): BCA37_03440, BCA37_04795, BCA37_27390, BCA37_27900.
- Decaprenol phosphate + UDP-N-acetyl-D-glucosamine <=> GlcNAc-pyrophosphoryldecaprenol. UDP-N-acetyl-D-glucosamine + Decaprenol phosphate <=> UMP + GlcNAc-pyrophosphoryldecaprenol (R12075, EC 2.7.8.35). Catalysed by UDP-GlcNAc:undecaprenyl-phosphate/decaprenyl-phosphate GlcNAc-1-phosphate transferase: BCA37_23135.
- Glycolipid 4 <=> Glycolipid 5. UDP-alpha-D-galactofuranose + Glycolipid 4 <=> UDP + Glycolipid 5 (R12080, EC 2.4.1.288). Catalysed by galactofuranosylgalactofuranosylrhamnosyl-N-acetylglucosaminyl-diphospho-decaprenol beta-1,5/1,6-galactofuranosyltransferase: BCA37_00715.
- L-Serine + L-Homocysteine <=> L-Cystathionine. L-Serine + L-Homocysteine <=> L-Cystathionine + H2O (R01290, EC 4.2.1.22). Catalysed by cystathionine beta-synthase: BCA37_24985.
- N6-(1,2-Dicarboxyethyl)-AMP <=> AMP. N6-(1,2-Dicarboxyethyl)-AMP <=> Fumarate + AMP (R01083, EC 4.3.2.2). Catalysed by adenylosuccinate lyase: BCA37_03620.
- Dihydrolipoylprotein <=> Lipoylprotein. Dihydrolipoylprotein + NAD+ <=> Lipoylprotein + NADH + H+ (R03815, EC 1.8.1.4). Catalysed by dihydrolipoyl dehydrogenase: BCA37_06275.
- 2-Oxo-2,3-dihydrofuran-5-acetate <=> 3-Oxoadipate. 2-Oxo-2,3-dihydrofuran-5-acetate + H2O <=> 3-Oxoadipate (R02991, EC 3.1.1.24). Catalysed by 3-oxoadipate enol-lactonase: BCA37_23600.
- dTDP-4-oxo-6-deoxy-D-glucose <=> dTDP-4-dehydro-beta-L-rhamnose (R06514, EC 5.1.3.13). Catalysed by dTDP-4-dehydrorhamnose 3,5-epimerase: BCA37_06970.
- 2,5-Dioxopentanoate <=> 2-Oxoglutarate. 2,5-Dioxopentanoate + NADP+ + H2O <=> 2-Oxoglutarate + NADPH + H+ (R00264, EC 1.2.1.3). Catalysed by aldehyde dehydrogenase (NAD+): BCA37_03440, BCA37_04795, BCA37_27390, BCA37_27900.
- GMP <=> Guanosine. GMP + H2O <=> Guanosine + Orthophosphate (R01227, EC 3.1.3.5). Catalysed by 5'/3'-nucleotidase: BCA37_17610, BCA37_25465.
- Chorismate <=> Prephenate (R01715, EC 5.4.99.5). Catalysed by chorismate mutase: BCA37_05450.
- Benzyl alcohol <=> Benzaldehyde. Benzyl alcohol + NAD+ <=> Benzaldehyde + NADH + H+ (R01763, EC 1.1.1.90). Catalysed by aryl-alcohol dehydrogenase: BCA37_11105, BCA37_17755.
- L-Glutamate 5-semialdehyde <=> L-Glutamate. L-Glutamate 5-semialdehyde + NADP+ + H2O <=> L-Glutamate + NADPH + H+ (R13148, EC 1.2.1.88). Catalysed by 1-pyrroline-5-carboxylate dehydrogenase: BCA37_24135.
- O-Acetyl-L-serine + Hydrogen sulfide <=> L-Cysteine. O-Acetyl-L-serine + Hydrogen sulfide <=> L-Cysteine + Acetate (R00897, EC 2.5.1.47). Catalysed by cysteine synthase: BCA37_01970.
- Starch <=> D-Glucose 1-phosphate. Starch + Orthophosphate <=> Amylose + D-Glucose 1-phosphate (R02111, EC 2.4.1.1). Catalysed by glycogen phosphorylase: BCA37_20285; 4-alpha-glucanotransferase: BCA37_03575, BCA37_16520.
- Ubiquinone + NADH + H+ => Ubiquinol + NAD+. Ubiquinone + NADH + H+ + 4 H+ <=> Ubiquinol + NAD+ + 4 H+ (R11945, EC 7.1.1.2). Catalysed by NADH-quinone oxidoreductase subunit E: BCA37_10330.
- 2-Oxoadipate <=> Glutaryl-CoA. 2-Oxoadipate + CoA + NAD+ <=> Glutaryl-CoA + CO2 + NADH + H+ (R01933, EC 1.2.1.-). Catalysed by dihydrolipoyl dehydrogenase: BCA37_06275.
- Malonyl-[acyl-carrier protein] + Hexadecanoyl-[acp] <=> 3-Oxostearoyl-[acp]. Hexadecanoyl-[acp] + Malonyl-[acyl-carrier protein] <=> 3-Oxostearoyl-[acp] + Acyl-carrier protein + CO2 (R07762, EC 2.3.1.-). Catalysed by fatty acid synthase, bacteria type: BCA37_22565.
- 3-Oxostearoyl-[acp] <=> (3R)-3-Hydroxyoctadecanoyl-[acyl-carrier protein]. 3-Oxostearoyl-[acp] + NADPH + H+ <=> (3R)-3-Hydroxyoctadecanoyl-[acyl-carrier protein] + NADP+ (R07763, EC 1.1.1.100, 2.3.1.-). Catalysed by 3-oxoacyl-[acyl-carrier protein] reductase: BCA37_02725; fatty acid synthase, bacteria type: BCA37_22565.
- (3R)-3-Hydroxyoctadecanoyl-[acyl-carrier protein] <=> (2E)-Octadecenoyl-[acp]. (3R)-3-Hydroxyoctadecanoyl-[acyl-carrier protein] <=> (2E)-Octadecenoyl-[acp] + H2O (R07764, EC 2.3.1.-). Catalysed by fatty acid synthase, bacteria type: BCA37_22565.
- (2E)-Octadecenoyl-[acp] <=> Octadecanoyl-[acyl-carrier protein]. (2E)-Octadecenoyl-[acp] + NADH + H+ <=> Octadecanoyl-[acyl-carrier protein] + NAD+ (R07765, EC 2.3.1.-). Catalysed by fatty acid synthase, bacteria type: BCA37_22565.
- Retinol <=> Retinal. Retinol + NAD+ <=> Retinal + NADH + H+ (R02124, EC 1.1.1.1). Catalysed by alcohol dehydrogenase: BCA37_13415.
- CoA <=> Acyl-carrier protein. CoA + Apo-[acyl-carrier protein] <=> Adenosine 3',5'-bisphosphate + Acyl-carrier protein (R01625, EC 2.7.8.7). Catalysed by holo-[acyl-carrier protein] synthase: BCA37_22560.
- Hexadecanoyl-[acp] <=> Hexadecenoyl-[acyl-carrier protein]. Hexadecanoyl-[acp] + 2 Reduced ferredoxin + Oxygen + 2 H+ <=> Hexadecenoyl-[acyl-carrier protein] + 2 Oxidized ferredoxin + 2 H2O (R08161, EC 1.14.19.2). Catalysed by acyl-[acyl-carrier protein] desaturase: BCA37_03875; acyl-[acyl-carrier protein] desaturase: BCA37_24900.
- Hexadecanoyl-[acp] <=> Palmitoyl-CoA. Hexadecanoyl-[acp] + CoA <=> Palmitoyl-CoA + Acyl-carrier protein (R10700, EC 2.3.1.-). Catalysed by fatty acid synthase, bacteria type: BCA37_22565.
- Acetyl-CoA <=> Malonyl-CoA. Malonyl-CoA <=> Acetyl-CoA + CO2 (R00233, EC 4.1.1.9). Catalysed by malonyl-CoA decarboxylase: BCA37_30045.
- (S)-3-Hydroxybutanoyl-CoA <=> (R)-3-Hydroxybutanoyl-CoA (R03276, EC 5.1.2.3). Catalysed by 3-hydroxyacyl-CoA dehydrogenase / enoyl-CoA hydratase / 3-hydroxybutyryl-CoA epimerase: BCA37_04345.
- 3-Oxopropanoate <=> beta-Alanine. beta-Alanine + 2-Oxoglutarate <=> 3-Oxopropanoate + L-Glutamate (R00908, EC 2.6.1.19, 2.6.1.55). Catalysed by 4-aminobutyrate aminotransferase / (S)-3-amino-2-methylpropionate transaminase / 5-aminovalerate transaminase: BCA37_13625; taurine---2-oxoglutarate transaminase: BCA37_22720.
- Propanoyl-CoA <=> Propanoyl phosphate. Propanoyl-CoA + Orthophosphate <=> Propanoyl phosphate + CoA (R00921, EC 2.3.1.8). Catalysed by phosphate acetyltransferase: BCA37_25930.
- Propanoyl-CoA <=> 2-Methylacetoacetyl-CoA. Propanoyl-CoA + Acetyl-CoA <=> CoA + 2-Methylacetoacetyl-CoA (R00927, EC 2.3.1.16). Catalysed by acetyl-CoA acyltransferase: BCA37_02875, BCA37_13805.
- 2,5-Dichloro-4-oxohex-2-enedioate <=> 2,5-Dichloro-carboxymethylenebut-2-en-4-olide. 2,5-Dichloro-carboxymethylenebut-2-en-4-olide + H2O <=> 2,5-Dichloro-4-oxohex-2-enedioate (R06835, EC 3.1.1.45). Catalysed by carboxymethylenebutenolidase: BCA37_12865, BCA37_16600.
- Fumarate <=> L-Aspartate. L-Aspartate <=> Fumarate + Ammonia (R00490, EC 4.3.1.1). Catalysed by aspartate ammonia-lyase: BCA37_19725.
- L-Glutamate <=> L-Glutamine. L-Glutamine + H2O <=> L-Glutamate + Ammonia (R00256, EC 6.3.5.5). Catalysed by carbamoyl-phosphate synthase large subunit: BCA37_14000.
- L-Glutamate <=> D-Glutamate (R00260, EC 5.1.1.3). Catalysed by glutamate racemase: BCA37_22935.
- 2-Oxoglutarate <=> L-Glutamate. 2 L-Glutamate + NADP+ <=> L-Glutamine + 2-Oxoglutarate + NADPH + H+ (R00114, EC 1.4.1.13). Catalysed by glutamate synthase (NADPH) small chain: gltD.
- L-Glutamate <=> (S)-1-Pyrroline-5-carboxylate. (S)-1-Pyrroline-5-carboxylate + NAD+ + 2 H2O <=> L-Glutamate + NADH + H+ (R00707, EC 1.2.1.88). Catalysed by 1-pyrroline-5-carboxylate dehydrogenase: BCA37_24135.
- L-erythro-4-Hydroxyglutamate <=> L-1-Pyrroline-3-hydroxy-5-carboxylate. L-1-Pyrroline-3-hydroxy-5-carboxylate + NAD+ + 2 H2O <=> L-erythro-4-Hydroxyglutamate + NADH + H+ (R04444, EC 1.2.1.88). Catalysed by 1-pyrroline-5-carboxylate dehydrogenase: BCA37_24135.
- L-erythro-4-Hydroxyglutamate <=> L-1-Pyrroline-3-hydroxy-5-carboxylate. L-1-Pyrroline-3-hydroxy-5-carboxylate + NADP+ + 2 H2O <=> L-erythro-4-Hydroxyglutamate + NADPH + H+ (R04445, EC 1.2.1.88). Catalysed by 1-pyrroline-5-carboxylate dehydrogenase: BCA37_24135.
- L-erythro-4-Hydroxyglutamate <=> L-4-Hydroxyglutamate semialdehyde. L-erythro-4-Hydroxyglutamate + NADH + H+ <=> L-4-Hydroxyglutamate semialdehyde + NAD+ + H2O (R05051, EC 1.2.1.88). Catalysed by 1-pyrroline-5-carboxylate dehydrogenase: BCA37_24135.
- Glyoxylate <=> Glycolate. Glycolate + Acceptor <=> Glyoxylate + Reduced acceptor (R00476, EC 1.1.99.14). Catalysed by glycolate dehydrogenase FAD-linked subunit: BCA37_23790, BCA37_29430.
- alpha-Aminopropiononitrile <=> Alanine. alpha-Aminopropiononitrile + 2 H2O <=> Alanine + Ammonia (R03542, EC 3.5.5.1). Catalysed by nitrilase: BCA37_09910.
- gamma-Amino-gamma-cyanobutanoate <=> Glutamate. gamma-Amino-gamma-cyanobutanoate + 2 H2O <=> Glutamate + Ammonia (R01887, EC 3.5.5.1). Catalysed by nitrilase: BCA37_09910.
- Pyruvate <=> (S)-Lactate. (S)-Lactate + 2 Ferricytochrome c <=> Pyruvate + 2 Ferrocytochrome c + 2 H+ (R00196, EC 1.1.2.3). Catalysed by L-lactate dehydrogenase (cytochrome): BCA37_11115.
- Acetate <=> Acetyl-CoA. ATP + Acetate + CoA <=> ADP + Acetyl-CoA + Orthophosphate (R00229, EC 6.2.1.13). Catalysed by acetate---CoA ligase (ADP-forming): BCA37_22655.
- Acetate <=> Acetyl adenylate. ATP + Acetate <=> Diphosphate + Acetyl adenylate (R00316, EC 6.2.1.1). Catalysed by acetyl-CoA synthetase: BCA37_02060, BCA37_04770, BCA37_16955.
- Acetyl adenylate <=> Acetyl-CoA. Acetyl adenylate + CoA <=> AMP + Acetyl-CoA (R00236, EC 6.2.1.1). Catalysed by acetyl-CoA synthetase: BCA37_02060, BCA37_04770, BCA37_16955.
- Acetaldehyde <=> Acetate. Acetaldehyde + NAD+ + H2O <=> Acetate + NADH + H+ (R00710, EC 1.2.1.3). Catalysed by aldehyde dehydrogenase (NAD+): BCA37_03440, BCA37_04795, BCA37_27390, BCA37_27900.
- Acetaldehyde <=> Acetate. Acetaldehyde + NADP+ + H2O <=> Acetate + NADPH + H+ (R00711, EC 1.2.1.-). Catalysed by aldehyde dehydrogenase: BCA37_08225.
- alpha-D-Ribose 1-methylphosphonate 5-triphosphate <=> alpha-D-Ribose 1-methylphosphonate 5-phosphate. alpha-D-Ribose 1-methylphosphonate 5-triphosphate + H2O <=> alpha-D-Ribose 1-methylphosphonate 5-phosphate + Diphosphate (R10186, EC 3.6.1.63). Catalysed by alpha-D-ribose 1-methylphosphonate 5-triphosphate diphosphatase: BCA37_29770.
- (S)-Lactate <=> Lactoyl-CoA. Lactoyl-CoA + Propanoate <=> (S)-Lactate + Propanoyl-CoA (R01449, EC 2.8.3.1). Catalysed by propionate CoA-transferase: BCA37_03540.
- Pyruvate <=> L-Cysteine. L-Cysteine + H2O <=> Hydrogen sulfide + Pyruvate + Ammonia (R00782, EC 4.4.1.13). Catalysed by cysteine-S-conjugate beta-lyase: BCA37_28345.
- L-Cystine <=> Thiocysteine. L-Cystine + H2O <=> Pyruvate + Ammonia + Thiocysteine (R02408, EC 4.4.1.13). Catalysed by cysteine-S-conjugate beta-lyase: BCA37_28345.
- Pyruvate <=> Mercaptopyruvate. Mercaptopyruvate + Thioredoxin <=> Hydrogen sulfide + Pyruvate + Thioredoxin disulfide (R03105, EC 2.8.1.2). Catalysed by thiosulfate/3-mercaptopyruvate sulfurtransferase: BCA37_00290, BCA37_20360.
- 3-Sulfino-L-alanine <=> Hypotaurine. 3-Sulfino-L-alanine <=> Hypotaurine + CO2 (R02466, EC 4.1.1.15). Catalysed by glutamate decarboxylase: BCA37_08350.
- Taurine <=> L-Cysteate. L-Cysteate <=> Taurine + CO2 (R01682, EC 4.1.1.15). Catalysed by glutamate decarboxylase: BCA37_08350.
- Taurine <=> Sulfoacetaldehyde. Taurine + 2-Oxoglutarate <=> Sulfoacetaldehyde + L-Glutamate (R01684, EC 2.6.1.55). Catalysed by taurine---2-oxoglutarate transaminase: BCA37_22720.
- 2-Oxoglutarate <=> Succinyl-CoA. 2-Oxoglutarate + CoA + NAD+ <=> Succinyl-CoA + CO2 + NADH + H+ (R08549, EC 1.2.1.105). Catalysed by dihydrolipoyl dehydrogenase: BCA37_06275; multifunctional 2-oxoglutarate metabolism enzyme: kgd.
- Succinate semialdehyde <=> 2,4-Dihydroxyhept-2-enedioate. Succinate semialdehyde + Pyruvate <=> 2,4-Dihydroxyhept-2-enedioate (R01647, EC 4.1.2.52). Catalysed by 4-hydroxy-2-oxoheptanedioate aldolase: BCA37_18200.
- 2-Methylpropanoyl-CoA <=> 2-Methylprop-2-enoyl-CoA. 2-Methylpropanoyl-CoA + Acceptor <=> 2-Methylprop-2-enoyl-CoA + Reduced acceptor (R02661, EC 1.3.8.7). Catalysed by acyl-CoA dehydrogenase: BCA37_10410, BCA37_17575, BCA37_22585, BCA37_27415.
- 2-Methylprop-2-enoyl-CoA <=> (S)-3-Hydroxyisobutyryl-CoA. 2-Methylprop-2-enoyl-CoA + H2O <=> (S)-3-Hydroxyisobutyryl-CoA (R04224, EC 4.2.1.17). Catalysed by enoyl-CoA hydratase: BCA37_11535, BCA37_14425, BCA37_22360, BCA37_25020; 3-hydroxyacyl-CoA dehydrogenase / enoyl-CoA hydratase / 3-hydroxybutyryl-CoA epimerase: BCA37_04345.
- (S)-Methylmalonate semialdehyde <=> Propanoyl-CoA. (S)-Methylmalonate semialdehyde + CoA + NAD+ <=> Propanoyl-CoA + CO2 + NADH + H+ (R00935, EC 1.2.1.27). Catalysed by malonate-semialdehyde dehydrogenase (acetylating) / methylmalonate-semialdehyde dehydrogenase: BCA37_08010, BCA37_22715.
- (S)-Methylmalonate semialdehyde <=> Methylmalonate. (S)-Methylmalonate semialdehyde + NAD+ + H2O <=> Methylmalonate + NADH + H+ (R03869, EC 1.2.1.3). Catalysed by aldehyde dehydrogenase (NAD+): BCA37_03440, BCA37_04795, BCA37_27390, BCA37_27900.
- (S)-Methylmalonate semialdehyde <=> L-3-Aminoisobutanoate. L-3-Aminoisobutanoate + 2-Oxoglutarate <=> (S)-Methylmalonate semialdehyde + L-Glutamate (R04188, EC 2.6.1.22). Catalysed by 4-aminobutyrate aminotransferase / (S)-3-amino-2-methylpropionate transaminase / 5-aminovalerate transaminase: BCA37_13625.
- 2-Phenylacetamide <=> Phenylacetic acid. 2-Phenylacetamide + H2O <=> Phenylacetic acid + Ammonia (R02540, EC 3.5.1.4). Catalysed by amidase: BCA37_10280, BCA37_12350, BCA37_15850, BCA37_23710.
- L-Phenylalanine <=> 2-Phenylacetamide. L-Phenylalanine + Oxygen <=> 2-Phenylacetamide + CO2 (R00698, EC 1.11.1.21). Catalysed by catalase-peroxidase: BCA37_15760.
- Mandelonitrile <=> Prunasin. Prunasin + H2O <=> Mandelonitrile + D-Glucose (R02558, EC 3.2.1.21). Catalysed by beta-glucosidase: BCA37_17615; beta-glucosidase: BCA37_17680.
- Prunasin <=> Amygdalin. Prunasin + D-Glucose <=> Amygdalin + H2O (R02985, EC 3.2.1.21). Catalysed by beta-glucosidase: BCA37_17615; beta-glucosidase: BCA37_17680.
- Quercetin <=> Isoquercitrin. Isoquercitrin + H2O <=> Quercetin + beta-D-Glucose (R13065, EC 3.2.1.21). Catalysed by beta-glucosidase: BCA37_17615; beta-glucosidase: BCA37_17680.
- 4-Coumaryl alcohol <=> p-Hydroxyphenyl lignin (R04007, EC 1.11.1.21). Catalysed by catalase-peroxidase: BCA37_15760.
- Coniferyl alcohol <=> Guaiacyl lignin (R02596, EC 1.11.1.21). Catalysed by catalase-peroxidase: BCA37_15760.
- Sinapyl alcohol <=> Syringyl lignin (R03919, EC 1.11.1.21). Catalysed by catalase-peroxidase: BCA37_15760.
- Itaconate <=> Itaconyl-CoA. ATP + Itaconate + CoA <=> ADP + Orthophosphate + Itaconyl-CoA (R02404, EC 6.2.1.5). Catalysed by succinyl-CoA synthetase alpha subunit: BCA37_05480; succinyl-CoA synthetase beta subunit: BCA37_05475.
- D-Fructose 6-phosphate <=> D-Fructose 1,6-bisphosphate. Diphosphate + D-Fructose 6-phosphate <=> Orthophosphate + D-Fructose 1,6-bisphosphate (R00764, EC 2.7.1.90). Catalysed by ATP-dependent phosphofructokinase / diphosphate-dependent phosphofructokinase: BCA37_11750.
- GTP <=> 3',5'-Cyclic GMP. GTP <=> 3',5'-Cyclic GMP + Diphosphate (R00434, EC 4.6.1.1). Catalysed by adenylate cyclase: BCA37_23670.
- Xanthosine 5'-phosphate <=> Xanthosine. Xanthosine 5'-phosphate + H2O <=> Xanthosine + Orthophosphate (R02719, EC 3.1.3.5). Catalysed by 5'/3'-nucleotidase: BCA37_17610, BCA37_25465.
- Deoxyguanosine <=> dGMP. dGMP + H2O <=> Deoxyguanosine + Orthophosphate (R01968, EC 3.1.3.5). Catalysed by 5'/3'-nucleotidase: BCA37_17610, BCA37_25465.
- Thiosulfate <=> Sulfite. Thiosulfate + Cyanide ion <=> Sulfite + Thiocyanate (R01931, EC 2.8.1.1). Catalysed by thiosulfate/3-mercaptopyruvate sulfurtransferase: BCA37_00290, BCA37_20360.
- ATP <=> 3',5'-Cyclic AMP. ATP <=> 3',5'-Cyclic AMP + Diphosphate (R00089, EC 4.6.1.1). Catalysed by adenylate cyclase: BCA37_23670.
- dAMP <=> Deoxyadenosine. dAMP + H2O <=> Deoxyadenosine + Orthophosphate (R02088, EC 3.1.3.5). Catalysed by 5'/3'-nucleotidase: BCA37_17610, BCA37_25465.
- 3-Methyl-2-oxobutanoic acid <=> L-Valine. L-Valine + Pyruvate <=> 3-Methyl-2-oxobutanoic acid + L-Alanine (R01215, EC 2.6.1.66). Catalysed by alanine-synthesizing transaminase: BCA37_26615.
- 3-Methyl-2-oxobutanoic acid <=> [Dihydrolipoyllysine-residue (2-methylpropanoyl)transferase] S-(2-methylpropanoyl)dihydrolipoyllysine. 3-Methyl-2-oxobutanoic acid + Enzyme N6-(lipoyl)lysine <=> [Dihydrolipoyllysine-residue (2-methylpropanoyl)transferase] S-(2-methylpropanoyl)dihydrolipoyllysine + CO2 (R01701, EC 1.2.4.4). Catalysed by 2-oxoisovalerate dehydrogenase E1 component: BCA37_04225.
- 2-Oxobutanoate <=> 2-(alpha-Hydroxypropyl)thiamine diphosphate. 2-Oxobutanoate + Thiamin diphosphate <=> 2-(alpha-Hydroxypropyl)thiamine diphosphate + CO2 (R10996, EC 1.2.4.4). Catalysed by 2-oxoisovalerate dehydrogenase E1 component: BCA37_04225.
- 2-(alpha-Hydroxypropyl)thiamine diphosphate <=> Enzyme N6-(S-propyldihydrolipoyl)lysine. 2-(alpha-Hydroxypropyl)thiamine diphosphate + Enzyme N6-(lipoyl)lysine <=> Enzyme N6-(S-propyldihydrolipoyl)lysine + Thiamin diphosphate (R10997, EC 1.2.4.4). Catalysed by 2-oxoisovalerate dehydrogenase E1 component: BCA37_04225.
- (S)-3-Methyl-2-oxopentanoic acid <=> [Dihydrolipoyllysine-residue (2-methylpropanoyl)transferase] S-(2-methylbutanoyl)dihydrolipoyllysine. (S)-3-Methyl-2-oxopentanoic acid + Enzyme N6-(lipoyl)lysine <=> [Dihydrolipoyllysine-residue (2-methylpropanoyl)transferase] S-(2-methylbutanoyl)dihydrolipoyllysine + CO2 (R04225, EC 1.2.4.4). Catalysed by 2-oxoisovalerate dehydrogenase E1 component: BCA37_04225.
- D-Fructose <=> D-Fructose 6-phosphate. ATP + D-Fructose <=> ADP + D-Fructose 6-phosphate (R00760, EC 2.7.1.4). Catalysed by fructokinase: BCA37_05230.
- alpha-D-Glucose <=> beta-D-Glucose (R01602, EC 5.1.3.3). Catalysed by aldose 1-epimerase: BCA37_28830.
- alpha-D-Glucose 6-phosphate <=> alpha-D-Glucose. Protein N(pi)-phospho-L-histidine + D-Glucose <=> Protein histidine + alpha-D-Glucose 6-phosphate (R02738, EC 2.7.1.199). Catalysed by sugar PTS system EIIA component: BCA37_25310.
- CMP <=> Cytidine. CMP + H2O <=> Cytidine + Orthophosphate (R00511, EC 3.1.3.5). Catalysed by 5'/3'-nucleotidase: BCA37_17610, BCA37_25465.
- Uracil <=> Cytosine. Cytosine + H2O <=> Uracil + Ammonia (R00974, EC 3.5.4.1). Catalysed by cytosine/creatinine deaminase: BCA37_22150.
- L-Lysine <=> (3S)-3,6-Diaminohexanoate (R00461, EC 5.4.3.2). Catalysed by lysine 2,3-aminomutase: BCA37_03040.
- Cadaverine <=> 5-Aminopentanal. Cadaverine + H2O + Oxygen <=> 5-Aminopentanal + Ammonia + Hydrogen peroxide (R06740, EC 1.4.3.21). Catalysed by primary-amine oxidase: tynA (BCA37_12375), BCA37_18535.
- L-Serine <=> Dehydroalanine. L-Serine <=> Dehydroalanine + H2O (R00590, EC 4.3.1.17). Catalysed by L-serine dehydratase: BCA37_29080.
- L-Serine <=> L-Cysteine. L-Serine + Hydrogen sulfide <=> L-Cysteine + H2O (R00891, EC 4.2.1.22). Catalysed by cystathionine beta-synthase: BCA37_24985.
- L-Serine <=> 5,10-Methylenetetrahydromethanopterin. L-Serine + 5,6,7,8-Tetrahydromethanopterin <=> 5,10-Methylenetetrahydromethanopterin + Glycine + H2O (R09099, EC 2.1.2.1). Catalysed by glycine hydroxymethyltransferase: BCA37_24905.
- Hydroxyproline <=> L-1-Pyrroline-3-hydroxy-5-carboxylate. Hydroxyproline + NAD+ <=> L-1-Pyrroline-3-hydroxy-5-carboxylate + NADH + H+ (R03291, EC 1.5.1.2). Catalysed by pyrroline-5-carboxylate reductase: BCA37_06475.
- Hydroxyproline <=> L-1-Pyrroline-3-hydroxy-5-carboxylate. Hydroxyproline + NADP+ <=> L-1-Pyrroline-3-hydroxy-5-carboxylate + NADPH + H+ (R03293, EC 1.5.1.2). Catalysed by pyrroline-5-carboxylate reductase: BCA37_06475.
- UMP <=> Uridine. UMP + H2O <=> Uridine + Orthophosphate (R00963, EC 3.1.3.5). Catalysed by 5'/3'-nucleotidase: BCA37_17610, BCA37_25465.
- 3D-3,5/4-Trihydroxycyclohexane-1,2-dione <=> 5-Deoxy-D-glucuronate. 3D-3,5/4-Trihydroxycyclohexane-1,2-dione + H2O <=> 5-Deoxy-D-glucuronate (R08603, EC 3.7.1.22). Catalysed by 3D-(3,5/4)-trihydroxycyclohexane-1,2-dione acylhydrolase (decyclizing): BCA37_22005.
- Triacylated phosphatidyl-myo-inositol monomannoside <=> Triacylated phosphatidyl-myo-inositol dimannoside. GDP-D-mannose + Triacylated phosphatidyl-myo-inositol monomannoside <=> GDP + Triacylated phosphatidyl-myo-inositol dimannoside (R12041, EC 2.4.1.346). Catalysed by phosphatidyl-myo-inositol dimannoside synthase: BCA37_19510.
- Phosphatidyl-myo-inositol monomannoside <=> Phosphatidyl-myo-inositol dimannoside. GDP-D-mannose + Phosphatidyl-myo-inositol monomannoside <=> GDP + Phosphatidyl-myo-inositol dimannoside (R12040, EC 2.4.1.346). Catalysed by phosphatidyl-myo-inositol dimannoside synthase: BCA37_19510.
- Links Ubiquinol and Ubiquinone. 2 Ubiquinol + Oxygen + 4 H+ <=> 2 Ubiquinone + 2 H2O + 4 H+ (R11325, EC 7.1.1.7). Catalysed by cytochrome bd ubiquinol oxidase subunit II: BCA37_18410.
- UDP-N-acetylmuramoyl-L-alanyl-gamma-D-glutamyl-meso-2,6-diaminopimelate <=> UDP-N-acetylmuramoyl-L-alanyl-D-glutamyl-6-carboxy-L-lysyl-D-alanyl-D-alanine. ATP + UDP-N-acetylmuramoyl-L-alanyl-gamma-D-glutamyl-meso-2,6-diaminopimelate + D-Alanyl-D-alanine <=> ADP + Orthophosphate + UDP-N-acetylmuramoyl-L-alanyl-D-glutamyl-6-carboxy-L-lysyl-D-alanyl-D-alanine (R04617, EC 6.3.2.10). Catalysed by UDP-N-acetylmuramoyl-tripeptide--D-alanyl-D-alanine ligase: BCA37_19385.
